Glutathione metabolism in Saccharomyces cerevisiae S288C
Subsystem of The Consensus Genome-Scale Metabolic Model of Yeast (hongzhonglu/digital_cell_course), a genome-scale metabolic model of Saccharomyces cerevisiae S288C. It holds 15 reactions and 22 genes.

- H+ + hydrogen peroxide + TRX1 → 2 H2O + TRX1 disulphide in the peroxisome. hydrogen peroxide reductase (thioredoxin) (EC 1.11.1.15), encoded by (TRX2 [YGR209C] and AHP1 [YLR109W]) or (TRX1 [YLR043C] and AHP1 [YLR109W]). PMID 14640681. MetaNetX ID curated (PR #220) | model.S(608,437) curated (PR #222)
- H+ + hydrogen peroxide + TRX1 → 2 H2O + TRX1 disulphide in the nucleus. thioredoxin (EC 1.11.1.15), encoded by (TRX2 [YGR209C] and DOT5 [YIL010W]) or (DOT5 [YIL010W] and TRX1 [YLR043C]). PMID 12730197. MetaNetX ID curated (PR #220) | model.S(607,795) curated (PR #222)
- NADPH + TRX1 disulphide → NADP(+) + TRX1 in the cytoplasm. thioredoxin reductase (NADPH) (EC 1.8.1.9), encoded by (TRR1 [YDR353W] and TRX2 [YGR209C]) or (TRR1 [YDR353W] and TRX1 [YLR043C]) or TRR1 [YDR353W]. alternative MetaNetX ID MNXR137353 (PR #220) | model.S(601,796) curated (PR #222)
- RX + glutathione ⇌ HX + R-S-glutathione in the peroxisome. Glutathione S-transferase omega-like 2 (EC 2.5.1.18) (Extracellular mutant protein 4) (Glutathione-dependent dehydroascorbate reductase) (EC 1.8.5.1), encoded by GTO1 [YGR154C]. added after new annotation (PR #142) | MetaNetX ID curated (PR #220)
- 2 glutathione + dehydroascorbate ⇌ glutathione disulfide + ascorbate in the peroxisome. Glutathione S-transferase omega-like 2 (EC 2.5.1.18) (Extracellular mutant protein 4) (Glutathione-dependent dehydroascorbate reductase) (EC 1.8.5.1), encoded by GTO1 [YGR154C]. added after new annotation (PR #142) | MetaNetX ID curated (PR #220)
- H2O + R-S-Cysteinylglycine ⇌ L-glycine + S-Substituted L-cysteine in the cytoplasm. Cys-Gly metallodipeptidase DUG1 (EC 3.4.13.-) (Deficient in utilization of glutathione protein 1) (GSH degradosomal complex subunit DUG1), encoded by DUG1 [YFR044C]. added after new annotation (PR #142)
- ATP + L-gamma-glutamyl-L-cysteine + L-glycine → ADP + glutathione + H+ + phosphate in the cytoplasm. glutathione synthetase (EC 6.3.2.3), encoded by GSH2 [YOL049W].
- 2 glutathione + hydrogen peroxide → glutathione disulfide + 2 H2O in the cytoplasm. glutathione peridoxase (EC 1.11.1.15, 1.11.1.9), encoded by URE2 [YNL229C] or GPX2 [YBR244W] or GRX1 [YCL035C] or GRX2 [YDR513W] or HYR1 [YIR037W] or GPX1 [YKL026C]. rxnDirection curated (PR #227)
- glutathione disulfide + H+ + NADPH → 2 glutathione + NADP(+) in the cytoplasm. glutathione oxidoreductase (EC 1.8.1.7), encoded by (GRX1 [YCL035C] and GLR1 [YPL091W]) or (GRX3 [YDR098C] and GLR1 [YPL091W]) or (GRX2 [YDR513W] and GLR1 [YPL091W]) or (GRX4 [YER174C] and GLR1 [YPL091W]).
- glutathione → L-cysteinylglycine + 5-oxo-L-proline in the cytoplasm. Glutathione-specific gamma-glutamylcyclotransferase (Gamma-GCG) (EC 4.3.2.-), encoded by GCG1 [YER163C]. added after new annotation (PR #142)
- H2O + L-cysteinylglycine ⇌ L-cysteine + L-glycine in the cytoplasm. L-cysteinylglycine dipeptidase (EC 3.4.13.-), encoded by DUG1 [YFR044C]. added after new annotation (PR #142)
- ATP + L-cysteine + L-glutamate → ADP + H+ + L-gamma-glutamyl-L-cysteine + phosphate in the cytoplasm. gamma-glutamylcysteine synthetase (EC 6.3.2.2), encoded by GSH1 [YJL101C].
- H2O + N-(4-oxoglutarate)-L-cysteinylglycine ⇌ 2-oxoglutarate + L-cysteinylglycine in the cytoplasm. Deaminated glutathione amidase (dGSH amidase) (EC 3.5.1.-) (Nitrilase homolog 1), encoded by NIT2 [YJL126W]. added after new annotation (PR #142)
- H2O + N-(4-oxoglutarate)-L-cysteinylglycine ⇌ 2-oxoglutarate + L-cysteinylglycine in the mitochondrion. Deaminated glutathione amidase (dGSH amidase) (EC 3.5.1.-) (Nitrilase homolog 1), encoded by NIT2 [YJL126W]. added after new annotation (PR #142)
- S-adenosylmethioninamine + cadaverine → 5'-S-methyl-5'-thioadenosine + H+ + aminopropylcadaverine in the cytoplasm. S-adenosylmethioninamine:cadaverine 3-aminopropyltransferase (EC 2.5.1.16), encoded by SPE3 [YPR069C] or SPE4 [YLR146C]. New rxns from databases curation (PR #304)